One subsystem of F_ich_giusi (klamt-lab/SACA_calculations), a genome-scale metabolic model of an organism or community that the file does not name: 4 reactions and 4 genes.
The model file names no subsystems; reactions are grouped by the subsystem or pathway that their identifiers have in BiGG, VMH, KEGG or MetaCyc, so a group may be only a fragment of its pathway.

1. Glutaminase, EC 6.3.5.2, 4.3.3.6, 6.3.5.5, 1.4.7.1, 6.3.5.4, 3.5.1.2, 6.3.4.2, 1.4.1.13, 3.5.1.38
   L-Glutamine + H2O → L-Glutamate + Ammonium  (cytosol)
   Genes: ASNSYNB-CPLX

2. Glutamate dehydrogenase (NADP), EC 1.4.1.13, 1.4.1.3, 1.4.1.4
   L-Glutamate + H2O + NADP+ ⇌ 2-Oxoglutarate + H+ + NADPH + Ammonium  (cytosol)
   Genes: GDHA-CPLX

3. Glutamate synthase (NADPH), EC 1.4.1.13
   2-Oxoglutarate + L-Glutamine + H+ + NADPH → 2 L-Glutamate + NADP+  (cytosol)
   Genes: GLUTAMATESYN-CPLX

4. Glutamine synthetase, EC 6.3.1.2
   ATP + L-Glutamate + Ammonium → ADP + L-Glutamine + H+ + Phosphate  (cytosol)
   Genes: GLUTAMINESYN-OLIGOMER

Subsystem: Glutamate metabolism